One subsystem of 907.0 (lanl/friendlyNets), a genome-scale metabolic model of Megasphaera elsdenii: 6 reactions and 14 genes.
The model file names no subsystems; reactions are grouped by the subsystem or pathway that their identifiers have in BiGG, VMH, KEGG or MetaCyc, so a group may be only a fragment of its pathway.

- (R)-3-Hydroxybutanoyl-CoA <=> Crotonyl-CoA + H2O in the cytosol. (3R)-3-Hydroxybutanoyl-CoA hydro-lyase (EC 4.2.1.55), encoded by WP_014015429.1 or WP_022497707.1.
- NAD + Glycerate <=> Tartronate semialdehyde + NADH + H+ in the cytosol. (R)-Glycerate:NAD+ oxidoreductase (EC 1.1.1.60), encoded by WP_255411296.1.
- NADP + Glycerate <=> NADPH + H+ + Tartronate semialdehyde in the cytosol. (R)-Glycerate:NADP+ oxidoreductase (EC 1.1.1.60), encoded by WP_255411296.1.
- 4-Hydroxy-2-oxoglutarate <=> Pyruvate + Glyoxalate in the cytosol. 4-hydroxy-2-oxoglutarate glyoxylate-lyase (pyruvate-forming) (EC 4.1.3.16, 4.1.3.42), encoded by (WP_106669703.1 or WP_027895779.1) and (WP_106669703.1 or WP_027895779.1).
- 2-Phosphoglycolate + H2O => Phosphate + Glycolate in the cytosol. 2-Phosphoglycolate phosphohydrolase (EC 3.1.3.18), encoded by WP_027895412.1 or WP_014016113.1 or WP_014016172.1.
- Glycolate + O2 => H2O2 + Glyoxalate in the cytosol. Glycolate:oxygen 2-oxidoreductase (EC 1.1.3.15), encoded by WP_022497697.1 or WP_027894719.1 or WP_014015016.1 or WP_014015113.1 or WP_027895387.1 or WP_014015678.1.

Subsystem: Glyoxylate and dicarboxylate metabolism